A KEGG organism pathway
Organism: Deinococcus radiopugnans (Prokaryotes > Bacteria > Deinococcota > Deinococcus)
Projected from a reference pathway through KEGG orthologs, so not all of it need apply to this organism.

Reaction sequence 1:
1. Chorismate => Anthranilate. Chorismate + Ammonia <=> Anthranilate + Pyruvate + H2O (R00985, EC 4.1.3.27). Catalysed by anthranilate synthase component I: QR90_02320; anthranilate synthase component II: QR90_02330. Alternatively: Chorismate + L-Glutamine <=> Anthranilate + Pyruvate + L-Glutamate (R00986, EC 4.1.3.27). Catalysed by anthranilate synthase component I: QR90_02320; anthranilate synthase component II: QR90_02330.
2. Anthranilate => N-(5-Phospho-D-ribosyl)anthranilate. N-(5-Phospho-D-ribosyl)anthranilate + Diphosphate <=> Anthranilate + 5-Phospho-alpha-D-ribose 1-diphosphate (R01073, EC 2.4.2.18). Catalysed by anthranilate phosphoribosyltransferase: QR90_02335.
3. N-(5-Phospho-D-ribosyl)anthranilate <=> 1-(2-Carboxyphenylamino)-1-deoxy-D-ribulose 5-phosphate (R03509, EC 5.3.1.24). Catalysed by phosphoribosylanthranilate isomerase: QR90_14480; phosphoribosyl isomerase A: QR90_08120.
4. 1-(2-Carboxyphenylamino)-1-deoxy-D-ribulose 5-phosphate => Indoleglycerol phosphate. 1-(2-Carboxyphenylamino)-1-deoxy-D-ribulose 5-phosphate <=> Indoleglycerol phosphate + CO2 + H2O (R03508, EC 4.1.1.48). Catalysed by indole-3-glycerol phosphate synthase: QR90_02700.
5. Indoleglycerol phosphate => L-Tryptophan. L-Serine + Indoleglycerol phosphate <=> L-Tryptophan + D-Glyceraldehyde 3-phosphate + H2O (R02722, EC 4.2.1.20). Catalysed by tryptophan synthase alpha chain: QR90_11695; tryptophan synthase beta chain: QR90_11700.

Reaction sequence 2:
1. Glycerone phosphate <=> D-Glyceraldehyde 3-phosphate. D-Glyceraldehyde 3-phosphate <=> Glycerone phosphate (R01015, EC 5.3.1.1). Catalysed by triosephosphate isomerase (TIM): QR90_07835.
2. D-Glyceraldehyde 3-phosphate <=> 3-Phospho-D-glyceroyl phosphate. D-Glyceraldehyde 3-phosphate + Orthophosphate + NAD+ <=> 3-Phospho-D-glyceroyl phosphate + NADH + H+ (R01061, EC 1.2.1.12). Catalysed by glyceraldehyde 3-phosphate dehydrogenase (phosphorylating): QR90_07845.
3. 3-Phospho-D-glyceroyl phosphate <=> 3-Phospho-D-glycerate. ATP + 3-Phospho-D-glycerate <=> ADP + 3-Phospho-D-glyceroyl phosphate (R01512, EC 2.7.2.3). Catalysed by phosphoglycerate kinase: pgk (QR90_07840).
4. 3-Phospho-D-glycerate <=> 2-Phospho-D-glycerate. 2-Phospho-D-glycerate <=> 3-Phospho-D-glycerate (R01518, EC 5.4.2.11, 5.4.2.12). Catalysed by 2,3-bisphosphoglycerate-dependent phosphoglycerate mutase: QR90_00555, QR90_11600; 2,3-bisphosphoglycerate-independent phosphoglycerate mutase: QR90_14170.
5. 2-Phospho-D-glycerate <=> Phosphoenolpyruvate. 2-Phospho-D-glycerate <=> Phosphoenolpyruvate + H2O (R00658, EC 4.2.1.11). Catalysed by enolase 1/2/3: eno (QR90_00015).
6. Phosphoenolpyruvate => Pyruvate. ATP + Pyruvate <=> ADP + Phosphoenolpyruvate (R00200, EC 2.7.1.40). Catalysed by pyruvate kinase: QR90_00020.

Reaction sequence 3:
1. L-Aspartate => 4-Phospho-L-aspartate. ATP + L-Aspartate <=> ADP + 4-Phospho-L-aspartate (R00480, EC 2.7.2.4). Catalysed by aspartate kinase: QR90_07850.
2. 4-Phospho-L-aspartate => L-Aspartate 4-semialdehyde. L-Aspartate 4-semialdehyde + Orthophosphate + NADP+ <=> 4-Phospho-L-aspartate + NADPH + H+ (R02291, EC 1.2.1.11). Catalysed by aspartate-semialdehyde dehydrogenase: QR90_00280.
3. L-Aspartate 4-semialdehyde => L-Homoserine. L-Homoserine + NAD+ <=> L-Aspartate 4-semialdehyde + NADH + H+ (R01773, EC 1.1.1.3). Catalysed by homoserine dehydrogenase: QR90_16130. Alternatively: L-Homoserine + NADP+ <=> L-Aspartate 4-semialdehyde + NADPH + H+ (R01775, EC 1.1.1.3). Catalysed by homoserine dehydrogenase: QR90_16130.
4. L-Homoserine => O-Phospho-L-homoserine. ATP + L-Homoserine <=> ADP + O-Phospho-L-homoserine (R01771, EC 2.7.1.39). Catalysed by homoserine kinase: QR90_15865; homoserine kinase type II: QR90_07415.
5. O-Phospho-L-homoserine => L-Threonine. O-Phospho-L-homoserine + H2O <=> L-Threonine + Orthophosphate (R01466, EC 4.2.3.1). Catalysed by threonine synthase: QR90_01470.

Reaction sequence 4:
1. L-2-Aminoadipate => LysW-gamma-L-alpha-aminoadipate. L-2-Aminoadipate + alpha-Aminoadipate carrier protein LysW + ATP <=> LysW-gamma-L-alpha-aminoadipate + ADP + Orthophosphate (R09775, EC 6.3.2.43). Catalysed by [lysine-biosynthesis-protein LysW]---L-2-aminoadipate ligase: QR90_07825.
2. LysW-gamma-L-alpha-aminoadipate => LysW-gamma-L-alpha-aminoadipyl 6-phosphate. LysW-gamma-L-alpha-aminoadipate + ATP <=> LysW-gamma-L-alpha-aminoadipyl 6-phosphate + ADP (R09776, EC 2.7.2.17). Catalysed by [amino group carrier protein]-L-2-aminoadipate/L-glutamate 6-kinase: QR90_03980.
3. LysW-gamma-L-alpha-aminoadipyl 6-phosphate => LysW-gamma-L-alpha-aminoadipate 6-semialdehyde. LysW-gamma-L-alpha-aminoadipyl 6-phosphate + NADPH + H+ <=> LysW-gamma-L-alpha-aminoadipate 6-semialdehyde + NADP+ + Orthophosphate (R09777, EC 1.2.1.103). Catalysed by [amino group carrier protein]-6-phospho-L-2-aminoadipate/5-phospho-L-glutamate reductase: QR90_11525.
4. LysW-gamma-L-alpha-aminoadipate 6-semialdehyde => LysW-gamma-L-lysine. LysW-gamma-L-alpha-aminoadipate 6-semialdehyde + L-Glutamate <=> LysW-gamma-L-lysine + 2-Oxoglutarate (R09778, EC 2.6.1.118). Catalysed by [amino-group carrier protein]-gamma-(L-lysyl/L-ornithyl)-L-glutamate aminotransferase: QR90_11225.
5. LysW-gamma-L-lysine => L-Lysine. LysW-gamma-L-lysine + H2O <=> L-Lysine + alpha-Aminoadipate carrier protein LysW (R09779, EC 3.5.1.130). Catalysed by [amino group carrier protein]-lysine/ornithine hydrolase: QR90_13875.

Reaction sequence 5:
1. 2-Oxoglutarate + Acetyl-CoA => (R)-2-Hydroxybutane-1,2,4-tricarboxylate. Acetyl-CoA + H2O + 2-Oxoglutarate <=> (R)-2-Hydroxybutane-1,2,4-tricarboxylate + CoA (R00271, EC 2.3.3.14). Catalysed by homocitrate synthase: QR90_11530.
2. (R)-2-Hydroxybutane-1,2,4-tricarboxylate => (Z)-But-1-ene-1,2,4-tricarboxylate. (R)-2-Hydroxybutane-1,2,4-tricarboxylate <=> (Z)-But-1-ene-1,2,4-tricarboxylate + H2O (R03444, EC 4.2.1.114). Catalysed by methanogen homoaconitase large subunit: QR90_09055; methanogen homoaconitase small subunit: QR90_07810.
3. (Z)-But-1-ene-1,2,4-tricarboxylate => Homoisocitrate. Homoisocitrate <=> (Z)-But-1-ene-1,2,4-tricarboxylate + H2O (R04371, EC 4.2.1.114). Catalysed by methanogen homoaconitase large subunit: QR90_09055; methanogen homoaconitase small subunit: QR90_07810.
- Alternative to steps 2-3: (R)-2-Hydroxybutane-1,2,4-tricarboxylate <=> Homoisocitrate (R09720, EC 4.2.1.114). Catalysed by methanogen homoaconitase large subunit: QR90_09055; methanogen homoaconitase small subunit: QR90_07810.
4. Homoisocitrate => 2-Oxoadipate. Homoisocitrate + NAD+ <=> 2-Oxoadipate + CO2 + NADH + H+ (R01934, EC 1.1.1.87). Catalysed by homoisocitrate dehydrogenase: QR90_06130.

Reaction sequence 6:
1. D-Fructose 6-phosphate + D-Glyceraldehyde 3-phosphate <=> D-Erythrose 4-phosphate + D-Xylulose 5-phosphate (R01067, EC 2.2.1.1). Catalysed by transketolase: QR90_01990.
2. D-Erythrose 4-phosphate + D-Fructose 6-phosphate <=> Sedoheptulose 7-phosphate + D-Glyceraldehyde 3-phosphate. Sedoheptulose 7-phosphate + D-Glyceraldehyde 3-phosphate <=> D-Erythrose 4-phosphate + D-Fructose 6-phosphate (R08575, EC 2.2.1.2). Catalysed by transaldolase: QR90_01885.
3. Sedoheptulose 7-phosphate + D-Glyceraldehyde 3-phosphate <=> D-Ribose 5-phosphate + D-Xylulose 5-phosphate (R01641, EC 2.2.1.1). Catalysed by transketolase: QR90_01990.
4. D-Xylulose 5-phosphate <=> D-Ribulose 5-phosphate. D-Ribulose 5-phosphate <=> D-Xylulose 5-phosphate (R01529, EC 5.1.3.1). Catalysed by ribulose-phosphate 3-epimerase: QR90_07465.
5. D-Ribulose 5-phosphate <=> D-Ribose 5-phosphate. D-Ribose 5-phosphate <=> D-Ribulose 5-phosphate (R01056, EC 5.3.1.6). Catalysed by ribose 5-phosphate isomerase A: QR90_15080.

Reaction sequence 7:
1. Oxaloacetate + Acetyl-CoA => Citrate. Citrate + CoA <=> Acetyl-CoA + H2O + Oxaloacetate (R00351, EC 2.3.3.1). Catalysed by citrate synthase: QR90_12965, QR90_14775.
2. Citrate => Isocitrate. Citrate <=> cis-Aconitate + H2O (R01325, EC 4.2.1.3). Catalysed by aconitate hydratase: QR90_12365. Then: Isocitrate <=> cis-Aconitate + H2O (R01900, EC 4.2.1.3). Catalysed by aconitate hydratase: QR90_12365. Alternatively: Citrate <=> Isocitrate (R01324, EC 4.2.1.3). Catalysed by aconitate hydratase: QR90_12365.
3. Isocitrate => 2-Oxoglutarate. Isocitrate + NADP+ <=> Oxalosuccinate + NADPH + H+ (R01899, EC 1.1.1.42). Catalysed by isocitrate dehydrogenase: QR90_02340, QR90_11560. Then: Oxalosuccinate <=> 2-Oxoglutarate + CO2 (R00268, EC 1.1.1.42). Catalysed by isocitrate dehydrogenase: QR90_02340, QR90_11560. Alternatively: Isocitrate + NADP+ <=> 2-Oxoglutarate + CO2 + NADPH + H+ (R00267, EC 1.1.1.42). Catalysed by isocitrate dehydrogenase: QR90_02340, QR90_11560.

Reaction sequence 8:
1. L-Glutamate => L-Glutamyl 5-phosphate. ATP + L-Glutamate <=> ADP + L-Glutamyl 5-phosphate (R00239, EC 2.7.2.11). Catalysed by glutamate 5-kinase: QR90_01590.
2. L-Glutamyl 5-phosphate => L-Glutamate 5-semialdehyde. L-Glutamate 5-semialdehyde + Orthophosphate + NADP+ <=> L-Glutamyl 5-phosphate + NADPH + H+ (R03313, EC 1.2.1.41). Catalysed by glutamate-5-semialdehyde dehydrogenase: QR90_03270.
3. L-Glutamate 5-semialdehyde => (S)-1-Pyrroline-5-carboxylate. L-Glutamate 5-semialdehyde <=> (S)-1-Pyrroline-5-carboxylate + H2O (R03314). Non-enzymatic.
4. (S)-1-Pyrroline-5-carboxylate => L-Proline. L-Proline + NADP+ <=> (S)-1-Pyrroline-5-carboxylate + NADPH + H+ (R01251, EC 1.5.1.2). Catalysed by pyrroline-5-carboxylate reductase: QR90_10990.

Reaction sequence 9:
1. Carbamoyl phosphate + L-Ornithine => L-Citrulline. Carbamoyl phosphate + L-Ornithine <=> Orthophosphate + L-Citrulline (R01398, EC 2.1.3.3). Catalysed by ornithine carbamoyltransferase: QR90_14075.
2. L-Citrulline + L-Aspartate => N-(L-Arginino)succinate. ATP + L-Citrulline + L-Aspartate <=> AMP + Diphosphate + N-(L-Arginino)succinate (R01954, EC 6.3.4.5). Catalysed by argininosuccinate synthase: QR90_15685.
3. N-(L-Arginino)succinate => L-Arginine + Fumarate. N-(L-Arginino)succinate <=> Fumarate + L-Arginine (R01086, EC 4.3.2.1). Catalysed by argininosuccinate lyase: QR90_09795, QR90_15675.

Reaction sequence 10:
1. Pyruvate => (S)-2-Acetolactate. (S)-2-Acetolactate + CO2 <=> 2 Pyruvate (R00226, EC 2.2.1.6). Catalysed by acetolactate synthase I/III small subunit: QR90_09650.
2. (S)-2-Acetolactate <=> 3-Hydroxy-3-methyl-2-oxobutanoic acid (R05071, EC 1.1.1.86). Catalysed by ketol-acid reductoisomerase: QR90_09655.
3. 3-Hydroxy-3-methyl-2-oxobutanoic acid => (R)-2,3-Dihydroxy-3-methylbutanoate. (R)-2,3-Dihydroxy-3-methylbutanoate + NADP+ <=> 3-Hydroxy-3-methyl-2-oxobutanoic acid + NADPH + H+ (R04440, EC 1.1.1.86). Catalysed by ketol-acid reductoisomerase: QR90_09655.
- Alternative to steps 2-3: (S)-2-Acetolactate => (R)-2,3-Dihydroxy-3-methylbutanoate. (R)-2,3-Dihydroxy-3-methylbutanoate + NADP+ <=> (S)-2-Acetolactate + NADPH + H+ (R04439, EC 1.1.1.86). Catalysed by ketol-acid reductoisomerase: QR90_09655.
4. (R)-2,3-Dihydroxy-3-methylbutanoate => 3-Methyl-2-oxobutanoic acid. (R)-2,3-Dihydroxy-3-methylbutanoate <=> 3-Methyl-2-oxobutanoic acid + H2O (R04441, EC 4.2.1.9). Catalysed by dihydroxy-acid dehydratase: QR90_02690.
5. 3-Methyl-2-oxobutanoic acid <=> L-Valine. L-Valine + 2-Oxoglutarate <=> 3-Methyl-2-oxobutanoic acid + L-Glutamate (R01214, EC 2.6.1.42). Catalysed by branched-chain amino acid aminotransferase: QR90_10210.
6. New starting compound: 2-Oxobutanoate => (S)-2-Aceto-2-hydroxybutanoate. Pyruvate + 2-Oxobutanoate <=> (S)-2-Aceto-2-hydroxybutanoate + CO2 (R08648, EC 2.2.1.6). Catalysed by acetolactate synthase I/III small subunit: QR90_09650.
7. (S)-2-Aceto-2-hydroxybutanoate <=> (R)-3-Hydroxy-3-methyl-2-oxopentanoate (R05069, EC 1.1.1.86). Catalysed by ketol-acid reductoisomerase: QR90_09655.
8. (R)-3-Hydroxy-3-methyl-2-oxopentanoate => (R)-2,3-Dihydroxy-3-methylpentanoate. (R)-2,3-Dihydroxy-3-methylpentanoate + NADP+ <=> (R)-3-Hydroxy-3-methyl-2-oxopentanoate + NADPH + H+ (R05068, EC 1.1.1.86). Catalysed by ketol-acid reductoisomerase: QR90_09655.
9. (R)-2,3-Dihydroxy-3-methylpentanoate => (S)-3-Methyl-2-oxopentanoic acid. (R)-2,3-Dihydroxy-3-methylpentanoate <=> (S)-3-Methyl-2-oxopentanoic acid + H2O (R05070, EC 4.2.1.9). Catalysed by dihydroxy-acid dehydratase: QR90_02690.
10. (S)-3-Methyl-2-oxopentanoic acid <=> L-Isoleucine. L-Isoleucine + 2-Oxoglutarate <=> (S)-3-Methyl-2-oxopentanoic acid + L-Glutamate (R02199, EC 2.6.1.42). Catalysed by branched-chain amino acid aminotransferase: QR90_10210.

Reaction sequence 11 (genes listed for only part of it):
1. L-Aspartate => 4-Phospho-L-aspartate. Reaction R00480 (QR90_07850), as in step 1 of reaction sequence 3.
2. 4-Phospho-L-aspartate => L-Aspartate 4-semialdehyde. Reaction R02291 (QR90_00280), as in step 2 of reaction sequence 3.
3. L-Aspartate 4-semialdehyde => L-Homoserine. Reaction R01773 (QR90_16130), as in step 3 of reaction sequence 3. Alternatively: Reaction R01775 (QR90_16130), as in step 3 of reaction sequence 3.
4. L-Homoserine => O-Succinyl-L-homoserine. Succinyl-CoA + L-Homoserine <=> CoA + O-Succinyl-L-homoserine (R01777, EC 2.3.1.46). Catalysed by homoserine O-acetyltransferase/O-succinyltransferase: QR90_03755.
5. O-Succinyl-L-homoserine => L-Cystathionine. Reaction R03260. No gene is listed for this step.
6. From the product of step 3: L-Homoserine => O-Phospho-L-homoserine. Reaction R01771 (QR90_15865, QR90_07415), as in step 4 of reaction sequence 3.
7. O-Phospho-L-homoserine => L-Cystathionine. Reaction R13363. No gene is listed for this step.
8. L-Cystathionine => L-Homocysteine. L-Cystathionine + H2O <=> L-Homocysteine + Ammonia + Pyruvate (R01286, EC 4.4.1.13). Catalysed by cysteine-S-conjugate beta-lyase: QR90_09460.
9. L-Homocysteine => L-Methionine. 5-Methyltetrahydrofolate + L-Homocysteine <=> Tetrahydrofolate + L-Methionine (R00946, EC 2.1.1.13). Catalysed by 5-methyltetrahydrofolate--homocysteine methyltransferase: metH (QR90_06320).

Reaction sequence 12 (genes listed for only part of it):
1. 5-Phospho-alpha-D-ribose 1-diphosphate => 1-(5-Phospho-D-ribosyl)-ATP. 1-(5-Phospho-D-ribosyl)-ATP + Diphosphate <=> ATP + 5-Phospho-alpha-D-ribose 1-diphosphate (R01071, EC 2.4.2.17). Catalysed by ATP phosphoribosyltransferase: QR90_04645; ATP phosphoribosyltransferase regulatory subunit: QR90_04640.
2. 1-(5-Phospho-D-ribosyl)-ATP => Phosphoribosyl-AMP. 1-(5-Phospho-D-ribosyl)-ATP + H2O <=> Phosphoribosyl-AMP + Diphosphate (R04035, EC 3.6.1.31). Catalysed by phosphoribosyl-AMP cyclohydrolase / phosphoribosyl-ATP pyrophosphohydrolase: QR90_01235.
3. Phosphoribosyl-AMP => 5-(5-Phospho-D-ribosylaminoformimino)-1-(5-phosphoribosyl)-imidazole-4-carboxamide. Phosphoribosyl-AMP + H2O <=> 5-(5-Phospho-D-ribosylaminoformimino)-1-(5-phosphoribosyl)-imidazole-4-carboxamide (R04037, EC 3.5.4.19). Catalysed by phosphoribosyl-AMP cyclohydrolase / phosphoribosyl-ATP pyrophosphohydrolase: QR90_01235.
4. 5-(5-Phospho-D-ribosylaminoformimino)-1-(5-phosphoribosyl)-imidazole-4-carboxamide <=> N-(5'-Phospho-D-1'-ribulosylformimino)-5-amino-1-(5''-phospho-D-ribosyl)-4-imidazolecarboxamide (R04640, EC 5.3.1.16). Catalysed by phosphoribosyl isomerase A: QR90_08120.
5. N-(5'-Phospho-D-1'-ribulosylformimino)-5-amino-1-(5''-phospho-D-ribosyl)-4-imidazolecarboxamide => D-erythro-1-(Imidazol-4-yl)glycerol 3-phosphate. N-(5'-Phospho-D-1'-ribulosylformimino)-5-amino-1-(5''-phospho-D-ribosyl)-4-imidazolecarboxamide + L-Glutamine <=> D-erythro-1-(Imidazol-4-yl)glycerol 3-phosphate + 1-(5'-Phosphoribosyl)-5-amino-4-imidazolecarboxamide + L-Glutamate (R04558, EC 4.3.2.10). Catalysed by imidazole glycerol-phosphate synthase subunit HisF: QR90_01240; imidazole glycerol-phosphate synthase subunit HisH: QR90_10215.
6. D-erythro-1-(Imidazol-4-yl)glycerol 3-phosphate => 3-(Imidazol-4-yl)-2-oxopropyl phosphate. D-erythro-1-(Imidazol-4-yl)glycerol 3-phosphate <=> 3-(Imidazol-4-yl)-2-oxopropyl phosphate + H2O (R03457, EC 4.2.1.19). Catalysed by imidazoleglycerol-phosphate dehydratase: QR90_10220.
7. 3-(Imidazol-4-yl)-2-oxopropyl phosphate => L-Histidinol phosphate. L-Histidinol phosphate + 2-Oxoglutarate <=> 3-(Imidazol-4-yl)-2-oxopropyl phosphate + L-Glutamate (R03243, EC 2.6.1.9). Catalysed by histidinol-phosphate aminotransferase: QR90_04805.
8. L-Histidinol phosphate => L-Histidinol. Reaction R03013. No gene is listed for this step.
9. L-Histidinol => L-Histidinal. L-Histidinol + NAD+ <=> L-Histidinal + NADH + H+ (R03012, EC 1.1.1.23). Catalysed by histidinol dehydrogenase: QR90_01295.
10. L-Histidinal => L-Histidine. L-Histidinal + H2O + NAD+ <=> L-Histidine + NADH + H+ (R01163, EC 1.1.1.23). Catalysed by histidinol dehydrogenase: QR90_01295.

Reaction sequence 13 (genes listed for only part of it):
1. Phosphoenolpyruvate + D-Erythrose 4-phosphate => 2-Dehydro-3-deoxy-D-arabino-heptonate 7-phosphate. Phosphoenolpyruvate + D-Erythrose 4-phosphate + H2O <=> 2-Dehydro-3-deoxy-D-arabino-heptonate 7-phosphate + Orthophosphate (R01826, EC 2.5.1.54). Catalysed by 3-deoxy-7-phosphoheptulonate synthase: QR90_03485; 3-deoxy-7-phosphoheptulonate synthase / chorismate mutase: QR90_09380.
2. 2-Dehydro-3-deoxy-D-arabino-heptonate 7-phosphate => 3-Dehydroquinate. 2-Dehydro-3-deoxy-D-arabino-heptonate 7-phosphate <=> 3-Dehydroquinate + Orthophosphate (R03083, EC 4.2.3.4). Catalysed by 3-dehydroquinate synthase: aroB (QR90_00165), aroB (QR90_05325).
3. 3-Dehydroquinate => 3-Dehydroshikimate. 3-Dehydroquinate <=> 3-Dehydroshikimate + H2O (R03084, EC 4.2.1.10). Catalysed by 3-dehydroquinate dehydratase II: QR90_05310.
4. 3-Dehydroshikimate => Shikimate. Reaction R02413. No gene is listed for this step.
5. Shikimate => Shikimate 3-phosphate. ATP + Shikimate <=> ADP + Shikimate 3-phosphate (R02412, EC 2.7.1.71). Catalysed by shikimate kinase: QR90_05330.
6. Shikimate 3-phosphate => 5-O-(1-Carboxyvinyl)-3-phosphoshikimate. Phosphoenolpyruvate + Shikimate 3-phosphate <=> Orthophosphate + 5-O-(1-Carboxyvinyl)-3-phosphoshikimate (R03460, EC 2.5.1.19). Catalysed by 3-phosphoshikimate 1-carboxyvinyltransferase: QR90_10110.
7. 5-O-(1-Carboxyvinyl)-3-phosphoshikimate => Chorismate. 5-O-(1-Carboxyvinyl)-3-phosphoshikimate <=> Chorismate + Orthophosphate (R01714, EC 4.2.3.5). Catalysed by chorismate synthase: QR90_05335.

Reaction sequence 14 (genes listed for only part of it):
1. L-Glutamate => N-Acetyl-L-glutamate. Acetyl-CoA + L-Glutamate <=> CoA + N-Acetyl-L-glutamate (R00259, EC 2.3.1.1). Catalysed by amino-acid N-acetyltransferase: QR90_15655; glutamate N-acetyltransferase / amino-acid N-acetyltransferase: QR90_13700.
2. N-Acetyl-L-glutamate => N-Acetyl-L-glutamate 5-phosphate. ATP + N-Acetyl-L-glutamate <=> ADP + N-Acetyl-L-glutamate 5-phosphate (R02649, EC 2.7.2.8). Catalysed by acetylglutamate kinase: QR90_12565.
3. N-Acetyl-L-glutamate 5-phosphate => N-Acetyl-L-glutamate 5-semialdehyde. N-Acetyl-L-glutamate 5-semialdehyde + Orthophosphate + NADP+ <=> N-Acetyl-L-glutamate 5-phosphate + NADPH + H+ (R03443, EC 1.2.1.38). Catalysed by N-acetyl-gamma-glutamyl-phosphate reductase: QR90_14060.
4. N-Acetyl-L-glutamate 5-semialdehyde => N-Acetylornithine. Reaction R02283. No gene is listed for this step.
5. N-Acetylornithine => L-Ornithine. N-Acetylornithine + L-Glutamate <=> L-Ornithine + N-Acetyl-L-glutamate (R02282, EC 2.3.1.35). Catalysed by glutamate N-acetyltransferase / amino-acid N-acetyltransferase: QR90_13700.

Reaction sequence 15 (genes listed for only part of it):
1. L-Glutamate => LysW-L-glutamate. Reaction R10929. No gene is listed for this step.
2. LysW-L-glutamate => LysW-L-glutamyl 5-phosphate. LysW-L-glutamate + ATP <=> LysW-L-glutamyl 5-phosphate + ADP (R10930, EC 2.7.2.19). Catalysed by [amino group carrier protein]-L-2-aminoadipate/L-glutamate 6-kinase: QR90_03980.
3. LysW-L-glutamyl 5-phosphate => LysW-L-glutamate 5-semialdehyde. LysW-L-glutamyl 5-phosphate + NADPH + H+ <=> LysW-L-glutamate 5-semialdehyde + NADP+ + Orthophosphate (R10931, EC 1.2.1.106). Catalysed by [amino group carrier protein]-6-phospho-L-2-aminoadipate/5-phospho-L-glutamate reductase: QR90_11525.
4. LysW-L-glutamate 5-semialdehyde => LysW-L-ornithine. LysW-L-glutamate 5-semialdehyde + L-Glutamate <=> LysW-L-ornithine + 2-Oxoglutarate (R10932, EC 2.6.1.-). Catalysed by [amino-group carrier protein]-gamma-(L-lysyl/L-ornithyl)-L-glutamate aminotransferase: QR90_11225.
5. LysW-L-ornithine => L-Ornithine. LysW-L-ornithine + H2O <=> L-Ornithine + alpha-Aminoadipate carrier protein LysW (R10933, EC 3.5.1.132). Catalysed by [amino group carrier protein]-lysine/ornithine hydrolase: QR90_13875.

Reaction sequence 16 (genes listed for only part of it):
1. L-Methionine => S-Adenosyl-L-methionine. Orthophosphate + Diphosphate + S-Adenosyl-L-methionine <=> ATP + L-Methionine + H2O (R00177, EC 2.5.1.6). Catalysed by S-adenosylmethionine synthetase: QR90_14310.
2. S-Adenosyl-L-methionine => S-Adenosyl-L-homocysteine. Reaction R10404. No gene is listed for this step.
3. S-Adenosyl-L-homocysteine => S-Ribosyl-L-homocysteine. S-Adenosyl-L-homocysteine + H2O <=> S-Ribosyl-L-homocysteine + Adenine (R00194, EC 3.2.2.9). Catalysed by adenosylhomocysteine nucleosidase: QR90_11020.
4. S-Ribosyl-L-homocysteine => L-Homocysteine. S-Ribosyl-L-homocysteine <=> (S)-4,5-Dihydroxypentane-2,3-dione + L-Homocysteine (R01291, EC 4.4.1.21). Catalysed by S-ribosylhomocysteine lyase: QR90_00345.
5. L-Homocysteine => L-Cystathionine. Reaction R10305. No gene is listed for this step.
6. L-Cystathionine => L-Cysteine. Reaction R01001. No gene is listed for this step.

Reaction sequence 17 (genes listed for only part of it):
1. D-Ribulose 5-phosphate + Formaldehyde <=> D-arabino-Hex-3-ulose 6-phosphate. Reaction R05338. No gene is listed for this step.
2. D-arabino-Hex-3-ulose 6-phosphate <=> D-Fructose 6-phosphate. Reaction R05339. No gene is listed for this step.
3. D-Fructose 6-phosphate <=> D-Fructose 1,6-bisphosphate. ATP + D-Fructose 6-phosphate <=> ADP + D-Fructose 1,6-bisphosphate (R00756, EC 2.7.1.11). Catalysed by 6-phosphofructokinase 1: QR90_11510.
4. D-Fructose 1,6-bisphosphate <=> D-Glyceraldehyde 3-phosphate. D-Fructose 1,6-bisphosphate <=> Glycerone phosphate + D-Glyceraldehyde 3-phosphate (R01068, EC 4.1.2.13). Catalysed by fructose-bisphosphate aldolase, class II: kbaY (QR90_13000).

Further reactions:
- meso-2,6-Diaminoheptanedioate => L-Lysine. meso-2,6-Diaminoheptanedioate <=> L-Lysine + CO2 (R00451, EC 4.1.1.20). Catalysed by diaminopimelate decarboxylase: QR90_09325.
- N-Succinyl-2-L-amino-6-oxoheptanedioate => N-Succinyl-LL-2,6-diaminoheptanedioate. N-Succinyl-LL-2,6-diaminoheptanedioate + 2-Oxoglutarate <=> N-Succinyl-2-L-amino-6-oxoheptanedioate + L-Glutamate (R04475, EC 2.6.1.17). Catalysed by N-succinyldiaminopimelate aminotransferase: QR90_16420.
- L-Threonine => 2-Oxobutanoate. L-Threonine <=> 2-Oxobutanoate + Ammonia (R00996, EC 4.3.1.19). Catalysed by threonine dehydratase: QR90_07365, QR90_07685.
- L-Arginine => L-Ornithine + Urea. L-Arginine + H2O <=> L-Ornithine + Urea (R00551, EC 3.5.3.1). Catalysed by arginase: QR90_01130.
- (R)-2-Methylmalate => 2-Methylmaleate. (R)-2-Methylmalate <=> 2-Methylmaleate + H2O (R03896, EC 4.2.1.35). Catalysed by 3-isopropylmalate/(R)-2-methylmalate dehydratase large subunit: QR90_07600.
- 2-Methylmaleate => D-erythro-3-Methylmalate. 2-Methylmaleate + H2O <=> D-erythro-3-Methylmalate (R03898, EC 4.2.1.35). Catalysed by 3-isopropylmalate/(R)-2-methylmalate dehydratase large subunit: QR90_07600.
- D-erythro-3-Methylmalate => 2-Oxobutanoate. 2-Oxobutanoate + CO2 + NADH + H+ <=> D-erythro-3-Methylmalate + NAD+ (R00994, EC 1.1.1.85). Catalysed by 3-isopropylmalate dehydrogenase: QR90_05160.
- 3-Phospho-D-glycerate <=> 3-Phosphonooxypyruvate. 3-Phospho-D-glycerate + NAD+ <=> 3-Phosphonooxypyruvate + NADH + H+ (R01513, EC 1.1.1.95). Catalysed by D-3-phosphoglycerate dehydrogenase / 2-oxoglutarate reductase: QR90_11185.
- Chorismate <=> Prephenate (R01715, EC 5.4.99.5). Catalysed by 3-deoxy-7-phosphoheptulonate synthase / chorismate mutase: QR90_09380.
- Prephenate => Phenylpyruvate. Prephenate <=> Phenylpyruvate + H2O + CO2 (R01373, EC 4.2.1.51). Catalysed by prephenate dehydratase: QR90_07625.
- Phenylpyruvate => L-Phenylalanine. L-Phenylalanine + 2-Oxoglutarate <=> Phenylpyruvate + L-Glutamate (R00694, EC 2.6.1.1, 2.6.1.9). Catalysed by aspartate aminotransferase: QR90_04145; histidinol-phosphate aminotransferase: QR90_04805.
- Prephenate => 3-(4-Hydroxyphenyl)pyruvate. Prephenate + NAD+ <=> 3-(4-Hydroxyphenyl)pyruvate + CO2 + NADH + H+ (R01728, EC 1.3.1.12). Catalysed by prephenate dehydrogenase: QR90_03610.
- 3-(4-Hydroxyphenyl)pyruvate => L-Tyrosine. L-Tyrosine + 2-Oxoglutarate <=> 3-(4-Hydroxyphenyl)pyruvate + L-Glutamate (R00734, EC 2.6.1.1, 2.6.1.9). Catalysed by aspartate aminotransferase: QR90_04145; histidinol-phosphate aminotransferase: QR90_04805.
- L-Arogenate => L-Phenylalanine. L-Arogenate <=> L-Phenylalanine + H2O + CO2 (R00691, EC 4.2.1.51). Catalysed by prephenate dehydratase: QR90_07625.
- O-Acetyl-L-serine + Hydrogen sulfide => L-Cysteine. O-Acetyl-L-serine + Hydrogen sulfide <=> L-Cysteine + Acetate (R00897, EC 2.5.1.47). Catalysed by cysteine synthase: QR90_16190.
- D-Ribose 5-phosphate => 5-Phospho-alpha-D-ribose 1-diphosphate. ATP + D-Ribose 5-phosphate <=> AMP + 5-Phospho-alpha-D-ribose 1-diphosphate (R01049, EC 2.7.6.1). Catalysed by ribose-phosphate pyrophosphokinase: QR90_03225.
- 3-Methyl-2-oxobutanoic acid => alpha-Isopropylmalate. alpha-Isopropylmalate + CoA <=> Acetyl-CoA + 3-Methyl-2-oxobutanoic acid + H2O (R01213, EC 2.3.3.13). Catalysed by 2-isopropylmalate synthase: QR90_05985.
- alpha-Isopropylmalate => (2R,3S)-3-Isopropylmalate. (2R,3S)-3-Isopropylmalate <=> alpha-Isopropylmalate (R10170, EC 4.2.1.33). Catalysed by 3-isopropylmalate/(R)-2-methylmalate dehydratase large subunit: QR90_07600.
- (2R,3S)-3-Isopropylmalate => 4-Methyl-2-oxopentanoate. (2R,3S)-3-Isopropylmalate + NAD+ <=> 4-Methyl-2-oxopentanoate + CO2 + NADH + H+ (R10052, EC 1.1.1.85). Catalysed by 3-isopropylmalate dehydrogenase: QR90_05160.
- L-Aspartate <=> Oxaloacetate. L-Aspartate + 2-Oxoglutarate <=> Oxaloacetate + L-Glutamate (R00355, EC 2.6.1.1). Catalysed by aspartate aminotransferase: QR90_04145.
- L-Aspartate => L-Asparagine. ATP + L-Aspartate + L-Glutamine + H2O <=> AMP + Diphosphate + L-Asparagine + L-Glutamate (R00578, EC 6.3.5.4). Catalysed by asparagine synthase (glutamine-hydrolysing): QR90_04825, QR90_15180.
- L-Glutamate => L-Glutamine. ATP + L-Glutamate + Ammonia <=> ADP + Orthophosphate + L-Glutamine (R00253, EC 6.3.1.2). Catalysed by glutamine synthetase: QR90_04585, QR90_04595.
- L-Glutamine => L-Glutamate. 2 L-Glutamate + NADP+ <=> L-Glutamine + 2-Oxoglutarate + NADPH + H+ (R00114, EC 1.4.1.13). Catalysed by glutamate synthase (NADPH) large chain: QR90_13825; glutamate synthase (NADPH) small chain: gltD (QR90_13820).
- L-Threonine <=> Glycine. L-Threonine <=> Glycine + Acetaldehyde (R00751, EC 4.1.2.48). Catalysed by threonine aldolase: QR90_03305.
- Glycine <=> L-Serine. 5,10-Methylenetetrahydrofolate + Glycine + H2O <=> Tetrahydrofolate + L-Serine (R00945, EC 2.1.2.1). Catalysed by glycine hydroxymethyltransferase: glyA (QR90_09595).
- L-Serine => Pyruvate. L-Serine <=> Pyruvate + Ammonia (R00220, EC 4.3.1.17, 4.3.1.19). Catalysed by L-serine dehydratase: QR90_05765, QR90_09420; threonine dehydratase: QR90_07365, QR90_07685.
- (S)-1-Pyrroline-5-carboxylate => L-Proline. L-Proline + NAD+ <=> (S)-1-Pyrroline-5-carboxylate + NADH + H+ (R01248, EC 1.5.1.2). Catalysed by pyrroline-5-carboxylate reductase: QR90_10990.
- O-Phospho-L-serine => L-Cysteine. O-Phospho-L-serine + Hydrogen sulfide <=> L-Cysteine + Orthophosphate (R07274, EC 2.5.1.47). Catalysed by cysteine synthase: QR90_16190.
- L-Histidinol => L-Histidine. L-Histidinol + 2 NAD+ + H2O <=> L-Histidine + 2 NADH + 2 H+ (R01158, EC 1.1.1.23). Catalysed by histidinol dehydrogenase: QR90_01295.
- L-Leucine <=> 4-Methyl-2-oxopentanoate. L-Leucine + 2-Oxoglutarate <=> 4-Methyl-2-oxopentanoate + L-Glutamate (R01090, EC 2.6.1.42). Catalysed by branched-chain amino acid aminotransferase: QR90_10210.

This pathway is Biosynthesis of amino acids - Deinococcus radiopugnans.
KEGG pathway dsw01230
Class: Pathway map

This map presents a modular architecture of the biosynthesis pathways of twenty amino acids, which may be viewed as consisting of the core part and its extensions. The core part is the KEGG module for conversion of three-carbon compounds from glyceraldehyde-3P to pyruvate, together with the pathways around serine and glycine. This KEGG module is the most conserved one in the KEGG MODULE database and is found in almost all the completely sequenced genomes. The extensions are the pathways containing the reaction modules RM001, RM033, RM032, and RM002 for biosynthesis of branched-chain amino acids (left) and basic amino acids (bottom), and the pathways for biosynthesis of histidine and aromatic amino acids (top right). It is interesting to note that the so-called essential amino acids that cannot be synthesized in human and other organisms generally appear in these extensions. Furthermore, the bottom extension of basic amino acids appears to be most divergent containing multiple pathways for lysine biosynthesis and multiple gene sets for arginine biosynthesis.

Modules complete in this genome:
- Tryptophan biosynthesis, chorismate => tryptophan (M00023)
- Lysine biosynthesis, mediated by LysW, 2-aminoadipate => lysine (M00031)
- Citrate cycle, first carbon oxidation, oxaloacetate => 2-oxoglutarate (M00010)
- Glycolysis, core module involving three-carbon compounds (M00002)
- PRPP biosynthesis, ribose-5P => PRPP (M00005)
- Lysine biosynthesis, 2-oxoglutarate => 2-oxoadipate (M00433)
- Pentose phosphate pathway, non-oxidative phase, fructose-6P => ribose-5P (M00007)
- Proline biosynthesis, glutamate => proline (M00015)
- Threonine biosynthesis, aspartate => homoserine => threonine (M00018)
- Arginine biosynthesis, ornithine => arginine (M00844)
